One subsystem of Lactobacillus fermentum MTCC 8711 (Tjmoutinho/Lactobacillus), a genome-scale metabolic model of Limosilactobacillus fermentum MTCC 8711: 4 reactions and 2 genes.
The model file names no subsystems; reactions are grouped by the subsystem or pathway that their identifiers have in BiGG, VMH, KEGG or MetaCyc, so a group may be only a fragment of its pathway.

- H2O + NAD + Geranial ⇌ NADH + 2 H+ + Geranic acid in the cytosol. rxn07875 (EC 1.2.1.-, 1.2.1.86), encoded by 1366052_._3_._peg_._1560.
- H2O + NAD + (R)-(+)-Citronellal ⇌ NADH + 2 H+ + Citronellate in the cytosol. rxn07876 (EC 1.2.1.-), encoded by 1366052_._3_._peg_._1560.
- H2O + NAD + (S)-(-)-Citronellal ⇌ NADH + 2 H+ + Citronellate in the cytosol. rxn07885 (EC 1.2.1.-), encoded by 1366052_._3_._peg_._1560.
- NAD + 3-Hydroxy-5-methylhex-4-enoyl-CoA ⇌ NADH + H+ + 5-Methyl-3-oxo-4-hexenoyl-CoA in the cytosol. 3-hydroxy-5-methylhex-4-enoyl-CoA:NAD+ oxidoreductase (EC 1.1.1.35), encoded by 1366052_._3_._peg_._1758.

Subsystem: Geraniol degradation